Alanine, aspartate and glutamate metabolism in Bifidobacterium eulemuris
Subsystem of 1765219.0 (lanl/friendlyNets), a genome-scale metabolic model of Bifidobacterium eulemuris. It holds 12 reactions and 20 genes.
The model file names no subsystems; reactions are grouped by the subsystem or pathway that their identifiers have in BiGG, VMH, KEGG or MetaCyc, so a group may be only a fragment of its pathway.

1. Carbon-dioxide:ammonia ligase (ADP-forming,carbamate-phosphorylating) (rxn00113_c0), EC 6.3.4.16, 6.3.4.16-
   H2O + 2 ATP + CO2 + NH3 → Carbamoylphosphate + 2 ADP + Phosphate + 3 H+  (cytosol)
   Genes: QOL31210.1

2. L-Citrulline:L-aspartate ligase (AMP-forming) (rxn01434_c0), EC 6.3.4.5
   Citrulline + ATP + L-Aspartate → PPi + AMP + 2 H+ + L-Argininosuccinate  (cytosol)
   Genes: QOL31549.1

3. 2-(Nomega-L-arginino)succinate arginine-lyase (fumarate-forming) (rxn00802_c0), EC 4.3.2.1
   L-Argininosuccinate ⇌ L-Arginine + Fumarate  (cytosol)
   Genes: QOL31548.1

4. L-Aspartate ammonia-lyase (rxn00347_c0), EC 3.5.1.38, 4.3.1.1
   L-Aspartate ⇌ NH3 + Fumarate  (cytosol)
   Genes: QOL33079.1

5. L-Alanine:2-oxoglutarate aminotransferase (rxn00191_c0), EC 2.6.1.2
   2-Oxoglutarate + L-Alanine ⇌ Pyruvate + L-Glutamate  (cytosol)
   Genes: QOL31297.1 or QOL31581.1

6. L-glutamine:D-fructose-6-phosphate isomerase (deaminating) (rxn00555_c0), EC 2.6.1.16
   L-Glutamine + D-fructose-6-phosphate ⇌ L-Glutamate + D-Glucosamine phosphate  (cytosol)
   Genes: QOL31844.1

7. L-Glutamate:ammonia ligase (ADP-forming) (rxn00187_c0), EC 6.3.1.2
   ATP + NH3 + L-Glutamate → ADP + Phosphate + L-Glutamine + H+  (cytosol)
   Genes: QOL32935.1 or QOL31574.1

8. L-Glutamine amidohydrolase (rxn00189_c0), EC 3.5.1.2, 3.5.1.38, 6.3.5.4
   H2O + L-Glutamine → NH3 + L-Glutamate  (cytosol)
   Genes: QOL31643.1 or QOL31644.1 or QOL31112.1

9. L-Glutamate:NADP+ oxidoreductase (deaminating) (rxn00184_c0), EC 1.4.1.3, 1.4.1.4
   H2O + NADP + L-Glutamate ⇌ NADPH + NH3 + 2-Oxoglutarate + H+  (cytosol)
   Genes: QOL32325.1 or QOL31251.1 or QOL31250.1

10. L-Aspartate:2-oxoglutarate aminotransferase (rxn00260_c0), EC 2.6.1.1
   2-Oxoglutarate + L-Aspartate ⇌ L-Glutamate + Oxaloacetate  (cytosol)
   Genes: QOL33227.1 or QOL31104.1 or QOL31379.1 or QOL32886.1 or QOL31977.1

11. L-Glutamate:NADP+ oxidoreductase (transaminating) (rxn00085_c0), EC 1.4.1.13
   NADP + 2 L-Glutamate ⇌ NADPH + 2-Oxoglutarate + L-Glutamine + H+  (cytosol)
   Genes: QOL31251.1 and QOL31250.1

12. L-glutamine:D-fructose-6-phosphate isomerase (deaminating) (rxn15064_c0), EC 2.6.1.16
   L-Glutamine + 6-O-phosphonato-beta-D-fructofuranose → L-Glutamate + D-Glucosamine phosphate  (cytosol)